L-carnitine degradation III in an organism or community that the file does not name
Subsystem of TRUNC_100 (petemeng/metagenomics-best-practices), a genome-scale metabolic model of an organism or community that the file does not name. It holds 4 reactions and 2 genes.

- NAD + L-Malate -> CO2 + Pyruvate + NADH in the cytosol. (S)-malate:NAD+ oxidoreductase (decarboxylating) (EC 1.1.1.38), encoded by TRUNC_100__k141_23338_40.
- H+ + Oxaloacetate -> CO2 + Pyruvate in the cytosol. oxaloacetate carboxy-lyase (pyruvate-forming) (EC 1.1.1.38), encoded by TRUNC_100__k141_23338_40.
- H2O + NADP + Acetaldehyde -> 2 H+ + NADPH + Acetate in the cytosol. Acetaldehyde:NADP+ oxidoreductase (EC 1.2.1.4), encoded by TRUNC_100__k141_48685_4.
- H2O + NADP + 6-Oxohexanoate <-> 2 H+ + NADPH + Adipate in the cytosol. 6-Oxohexanoate:NADP oxidoreductase (EC 1.2.1.4), encoded by TRUNC_100__k141_48685_4.

Genes: TRUNC_100__k141_23338_40, TRUNC_100__k141_48685_4